One subsystem of RA4 (SystemsBioinformatics/pub-data), a genome-scale metabolic model of Pseudomonas putida KT2440: 7 reactions and 2 genes.

1. L-methionine:2-oxo-acid aminotransferase, EC 2.6.1.88
   L-Methionine + 2-Oxo acid <=> L-Amino acid + 4-Methylthio-2-oxobutanoic acid  (system)
   Genes: PP_0858

2. 2-(2'-methylthio)ethylmalate hydroxymutase, EC 4.2.1.170
   2-(2'-Methylthio)ethylmalic acid <=> 3-(2'-Methylthio)ethylmalic acid  (system)
   Genes: PP_1985

3. 2-(3'-methylthio)propylmalate hydroxymutase, EC 4.2.1.170
   2-(3'-Methylthio)propylmalic acid => 3-(3'-Methylthio)propylmalic acid  (system)
   Genes: PP_1985

4. 2-(3'-methylthio)butylmalate hydroxymutase, EC 4.2.1.170
   2-(4'-Methylthio)butylmalic acid => 3-(4'-Methylthio)butylmalic acid  (system)
   Genes: PP_1985

5. 2-(3'-methylthio)pentylmalate hydroxymutase, EC 4.2.1.170
   2-(5'-Methylthio)pentylmalic acid => 3-(5'-Methylthio)pentylmalic acid  (system)
   Genes: PP_1985

6. 2-(3'-methylthio)hexylmalate hydroxymutase, EC 4.2.1.170
   2-(6'-Methylthio)hexylmalic acid => 3-(6'-Methylthio)hexylmalic acid  (system)
   Genes: PP_1985

7. 2-(3'-methylthio)heptylmalate hydroxymutase, EC 4.2.1.170
   2-(7'-Methylthio)heptylmalic acid => 3-(7'-Methylthio)heptylmalic acid  (system)
   Genes: PP_1985

Genes: PP_0858, PP_1985

Subsystem: Glucosinolate biosynthesis